Glycine and Serine Metabolism in an organism or community that the file does not name
Subsystem of iAP1008 (ZenglerLab/AspergillusGEM), a genome-scale metabolic model of an organism or community that the file does not name. It holds 29 reactions and 35 genes.

reaction | equation | compartment | EC | gene rule | PMID
AGTi: Alanine glyoxylate aminotransferase  irreversible | L-Alanine + Glyoxylate -> Glycine + Pyruvate | _c | 2.6.1.44 | APT_4323 | -
GHMT2r: Glycine hydroxymethyltransferase, reversible | L-Serine + 5,6,7,8-Tetrahydrofolate <-> Glycine + H2O + 5,10-Methylenetetrahydrofolate | _c | 2.1.2.1 | APT_48355 or APT_3973 or APT_3971 | -
GLYAT: Glycine C-acetyltransferase | Acetyl-CoA + Glycine -> L-2-Amino-3-oxobutanoate + CoA | _c | 2.3.1.29, 2.3.1.37 | - | -
GHMT2rm: Glycine hydroxymethyltransferase  reversible  mitochondrial | L-Serine + 5,6,7,8-Tetrahydrofolate <-> Glycine + H2O + 5,10-Methylenetetrahydrofolate | _m | 2.1.2.1 | APT_48355 or APT_3973 or APT_3971 | -
GCC2am: Glycine cleavage complex  lipoamide   mitochondrial | Glycine + H+ + Lipoamide <-> CO2 + S aminomethyldihydrolipoamide | _m | 1.4.4.2 | APT_56215 or APT_4835 or APT_1118 | -
GCC2bim: Glycine cleavage system  lipoamide  irreversible  mitochondrial | 5,6,7,8-Tetrahydrofolate + S aminomethyldihydrolipoamide -> 5,10-Methylenetetrahydrofolate + Ammonium + Dihydrolipoamide | _m | 2.1.2.10 | APT_56215 or APT_4835 or APT_1118 | -
GCCam: Glycine cleavage complex  lipoylprotein   mitochondrial | Glycine + H+ + Lipoylprotein <-> CO2 + S Aminomethyldihydrolipoylprotein | _m | 1.4.4.2 | APT_56215 or APT_4835 or APT_1118 | -
GCCbim: Glycine cleavage complex  lipoylprotein  irreversible  mitochondrial | 5,6,7,8-Tetrahydrofolate + S Aminomethyldihydrolipoylprotein -> 5,10-Methylenetetrahydrofolate + Ammonium + Dihydrolipolprotein | _m | 2.1.2.10 | APT_56215 or APT_4835 or APT_1118 | -
GCCcm: Glycine cleavage complex  lipoylprotein   mitochondrial | NAD+ + Dihydrolipolprotein <-> H+ + NADH + Lipoylprotein | _m | 1.8.1.4 | APT_1118 and APT_56215 | -
GLYDHD: glycine dehydrogenase (decarboxylating) | Glycine + Lipoylprotein -> CO2 + S Aminomethyldihydrolipoylprotein | _m | 1.4.4.2 | APT_56215 or APT_4835 or APT_1118 | -
GLYCLm: Glycine cleavage system  mitochondrial | Glycine + NAD+ + 5,6,7,8-Tetrahydrofolate -> CO2 + 5,10-Methylenetetrahydrofolate + NADH + Ammonium | _m | 1.4.4.2, 1.8.1.4, 2.1.2.10 | APT_56215 or APT_4835 or APT_1118 | -
GLYTLm: glycine---tRNA ligase, mitochondria | ATP + Glycine + tRNA(Gly) -> AMP + H+ + Diphosphate + Glycyl-tRNA(Gly) | _m | 6.1.1.14 | APT_6898 or APT_6898 | -
HSDxi: Homoserine dehydrogenase  NADH   irreversible | L-Aspartate 4-semialdehyde + H+ + NADH -> L-Homoserine + NAD+ | _c | 1.1.1.3 | APT_1825 or APT_9081 or APT_8227 or APT_4499 or APT_9081 or APT_8833 or APT_1825 | -
HSK: Homoserine kinase | ATP + L-Homoserine -> ADP + H+ + O-Phospho-L-homoserine | _c | 2.7.1.39 | APT_4632 | -
HSDyi: Homoserine dehydrogenase  NADP   irreversible | L-Aspartate 4-semialdehyde + H+ + NADPH -> L-Homoserine + NADP+ | _c | - | APT_4632 | -
PGCD: Phosphoglycerate dehydrogenase | 3-Phospho-D-glycerate + NAD+ -> 3-Phosphohydroxypyruvate + H+ + NADH | _c | 1.1.1.95 | APT_10547 | -
PSERT: Phosphoserine transaminase | 3-Phosphohydroxypyruvate + L-Glutamate -> 2-Oxoglutarate + O-Phospho-L-serine | _c | 2.6.1.52 | APT_73 or APT_2851 or APT_2851 or APT_10016 | -
PSP_L: Phosphoserine phosphatase (L-serine) | H2O + O-Phospho-L-serine -> Phosphate + L-Serine | _c | 3.1.3.3 | APT_10273 | -
CYSTS: Cystathionine beta synthase | L-Homocysteine + L-Serine -> L-Cystathionine + H2O | _c | 4.2.1.22 | APT_10655 or APT_10331 or APT_1496 | -
LSERDHr: L-serine dehydrogenase | NADP+ + L-Serine <-> 2-Aminomalonate semialdehyde + H+ + NADPH | _c | 1.1.1.276 | - | -
SERD_L: L-serine deaminase | L-Serine -> Ammonium + Pyruvate | _c | 4.3.1.15, 4.3.1.17, 4.3.1.19 | APT_124 or APT_4290 or APT_227 or APT_10576 | -
srCv: serine racemase | L-Serine -> ser-D | _c | - | - | - Closed in the default model.
dsdCv: D-serine dehydrase | ser-D -> Ammonium + Pyruvate | _c | - | - | -
AMO: amine oxidase, glyoxysomal | H+ + H2O + O2 + Aminoacetone -> Hydrogen peroxide + Ammonium + Methylglyoxal | _x | 1.4.3.21, 1.4.3.4, 1.4.3.6 | APT_5754 or APT_4233 or APT_788 or APT_10799 | -
GCLDH: Glycolate dehydrogenase | 2 Oxidized ferredoxin + Glycolate -> 2 H+ + Glyoxylate + 2 Reduced ferredoxin | _m | - | APT_1 and APT_6632 | -
GLYTA: glycine transaminase | L-Glutamate + Glyoxylate -> 2-Oxoglutarate + Glycine | _m | 2.6.1.4, 2.6.1.44 | APT_4323 | -
GLYATx: Acetyl-CoA:glycine C-acetyltransferase | Acetyl-CoA + Glycine <-> CoA + H+ + L-2-Amino-3-oxobutanoic acid | _x | 2.3.1.29, 2.3.1.37 | APT_2021 | -
GLYCOR(nadp): D-Glycerate:NADP+ 2-oxidoreductase | H+ + NADPH + Hydroxypyruvate -> NADP+ + (R)-Glycerate | _c | - | - | -
THRTLm: threonine---tRNA ligase, mitochondria | ATP + L-Threonine + TRNA(Thr) -> AMP + H+ + Diphosphate + L-Threonyl-tRNA(Thr) | _m | - | APT_4371 or APT_491 | -

Genes: APT_4323, APT_10655, APT_10331, APT_1496, APT_56215, APT_4835, APT_1118, APT_48355, APT_3973, APT_3971, APT_1825, APT_9081, APT_8227, APT_4499, APT_8833, APT_4632, APT_10547, APT_73, APT_2851, APT_10016, APT_10273, APT_124, APT_4290, APT_227, APT_10576, APT_5754, APT_4233, APT_788, APT_10799, APT_1, APT_6632, APT_2021, APT_6898, APT_4371, APT_491